Murein Recycling in an organism or community that the file does not name
Subsystem of bin_151 (hariszaf/microbetag), a genome-scale metabolic model of an organism or community that the file does not name. It holds 24 reactions and 7 genes.
The model file names no subsystems; reactions are grouped by the subsystem or pathway that their identifiers have in BiGG, VMH, KEGG or MetaCyc, so a group may be only a fragment of its pathway.

1. L-alanyl-gamma-L-glutamate peptidase (LALGP), EC 3.4.13.18
   L-alanine-L-glutamate + H2O => L-Alanine + L-Glutamate  (cytosol)
   Rhea 29335, 29336; MetaNetX MNXR101011

2. Murein D,D-endopeptidase (murein4px4p) (periplasm) (MDDEP1pp)
   H2O + Two disacharide linked murein units, tetrapeptide corsslinked tetrapeptide (A2pm->D-ala) (middle of chain) => Two linked disacharide tetrapeptide murein units (uncrosslinked, middle of chain)  (periplasm)
   MetaNetX MNXR143210

3. Murein L,D-endopeptidase (murein3px3p) (periplasm) (MLDEP1pp)
   H2O + Two disacharide linked murein units, tripeptide crosslinked tripeptide (A2pm->A2pm) (middle of chain) => Two linked disacharide tripeptide murein units (uncrosslinked, middle of chain)  (periplasm)
   Genes: bin_151_peg_2219
   MetaNetX MNXR143242

4. Murein lytic transglycosylase (murein3p3p) (periplasm) (MLTGY3pp)
   Two linked disacharide tripeptide murein units (uncrosslinked, middle of chain) => 2 N-Acetyl-D-glucosamine(anhydrous)N-Acetylmuramyl-tripeptide  (periplasm)
   MetaNetX MNXR143247

5. N-Acetyl-D-glucosamine(anhydrous)N-Acetylmuramyl-tripeptide amidase (periplasm) (AGM3PApp)
   N-Acetyl-D-glucosamine(anhydrous)N-Acetylmuramyl-tripeptide + H2O => L-alanine-D-glutamate-meso-2,6-diaminoheptanedioate + N-Acetyl-D-glucosamine(anhydrous)N-Acetylmuramic acid  (periplasm)
   Genes: bin_151_peg_207
   MetaNetX MNXR95543

6. Tripeptide (LalaDgluMdap) transport via ABC system (periplasm) (3PEPTabcpp)
   L-alanine-D-glutamate-meso-2,6-diaminoheptanedioate [periplasm] + ATP [cytosol] + H2O [cytosol] => L-alanine-D-glutamate-meso-2,6-diaminoheptanedioate [cytosol] + ADP [cytosol] + H+ [cytosol] + Phosphate [cytosol]
   Genes: (bin_151_peg_1842 and bin_151_peg_2616) or (bin_151_peg_2129 and bin_151_peg_2616)
   MetaNetX MNXR94970

7. UDP-N-acetylmuramate:L-alanyl-gamma-D-glutamyl-meso-diaminopimelate ligase (UM3PL)
   L-alanine-D-glutamate-meso-2,6-diaminoheptanedioate + ATP + UDP-N-acetylmuramate => ADP + H+ + Phosphate + UDP-N-acetylmuramoyl-L-alanyl-D-gamma-glutamyl-meso-2,6-diaminopimelate  (cytosol)
   MetaNetX MNXR143440

8. GlcNAc-anhMurNAc tripeptide transport in via proton symport (periplasm) (AGM3Pt2pp)
   N-Acetyl-D-glucosamine(anhydrous)N-Acetylmuramyl-tripeptide [periplasm] + H+ [periplasm] => N-Acetyl-D-glucosamine(anhydrous)N-Acetylmuramyl-tripeptide [cytosol] + H+ [cytosol]
   MetaNetX MNXR95545

9. N-Acetyl-D-glucosamine(anhydrous)N-Acetylmuramyl-tripeptide amidase (AGM3PA)
   N-Acetyl-D-glucosamine(anhydrous)N-Acetylmuramyl-tripeptide + H2O => L-alanine-D-glutamate-meso-2,6-diaminoheptanedioate + N-Acetyl-D-glucosamine(anhydrous)N-Acetylmuramic acid  (cytosol)
   Genes: bin_151_peg_207
   MetaNetX MNXR95543

10. N-Acetyl-D-glucosamine(anhydrous)N-Acetylmuramyl beta -1,4-N-acetylglucosaminidase (AGMH)
   N-Acetyl-D-glucosamine(anhydrous)N-Acetylmuramic acid + H2O => N-Acetyl-D-glucosamine + 1,6-anhydrous-N-Acetylmuramate  (cytosol)
   Genes: bin_151_peg_1819
   MetaNetX MNXR95550

11. N-acetylglucosamine kinase (ACGAMK), EC 2.7.1.59
   N-Acetyl-D-glucosamine + ATP => N-Acetyl-D-glucosamine 6-phosphate + ADP + H+  (cytosol)
   Rhea 17417, 17418; KEGG R01201; MetaNetX MNXR95249

12. 1,6-anhydrous-N-Acetylmuramate kinase (ANHMK)
   1,6-anhydrous-N-Acetylmuramate + ATP + H2O => N-acetylmuramate 6-phosphate + ADP + H+  (cytosol)
   Genes: bin_151_peg_2550
   MetaNetX MNXR95840

13. N-Acetyl-D-glucosamine(anhydrous)N-Acetylmuramyl-tripeptide beta -1,4-N-acetylglucosaminidase (AGM3PH)
   N-Acetyl-D-glucosamine(anhydrous)N-Acetylmuramyl-tripeptide + H2O => N-Acetyl-D-glucosamine + 1,6-anhydrous-N-Acetylmuramyl-tripeptide  (cytosol)
   Genes: bin_151_peg_1819
   MetaNetX MNXR95544

14. Anhydrous-N-Acetylmuramyl-tripeptide amidase (AM3PA)
   1,6-anhydrous-N-Acetylmuramyl-tripeptide + H2O => L-alanine-D-glutamate-meso-2,6-diaminoheptanedioate + 1,6-anhydrous-N-Acetylmuramate  (cytosol)
   Genes: bin_151_peg_207
   MetaNetX MNXR95792

15. Murein L,D-endopeptidase (murein5px3p) (periplasm) (MLDEP2pp)
   H2O + Two disacharide linked murein units, pentapeptide corsslinked tripeptide (A2pm->A2pm) (middle of chain) => Two linked disacharide pentapeptide and tripeptide murein units (uncrosslinked, middle of chain)  (periplasm)
   Genes: bin_151_peg_2219
   MetaNetX MNXR143243

16. Murein lytic transglycosylase (murein4p3p) (periplasm) (MLTGY2pp)
   Two linked disacharide tetrapeptide and tripeptide murein units (uncrosslinked, middle of chain) => N-Acetyl-D-glucosamine(anhydrous)N-Acetylmuramyl-tripeptide + N-Acetyl-D-glucosamine(anhydrous)N-Acetylmuramyl-tetrapeptide  (periplasm)
   MetaNetX MNXR143246

17. N-Acetyl-D-glucosamine(anhydrous)N-Acetylmuramyl-tetrapeptide amidase (periplasm) (AGM4PApp)
   N-Acetyl-D-glucosamine(anhydrous)N-Acetylmuramyl-tetrapeptide + H2O => L-alanine-D-glutamate-meso-2,6-diaminoheptanedioate-D-alanine + N-Acetyl-D-glucosamine(anhydrous)N-Acetylmuramic acid  (periplasm)
   Genes: bin_151_peg_207
   MetaNetX MNXR95546

18. Tetrapeptide (LalaDgluMdapDala) transport via ABC system (periplasm) (4PEPTabcpp)
   L-alanine-D-glutamate-meso-2,6-diaminoheptanedioate-D-alanine [periplasm] + ATP [cytosol] + H2O [cytosol] => L-alanine-D-glutamate-meso-2,6-diaminoheptanedioate-D-alanine [cytosol] + ADP [cytosol] + H+ [cytosol] + Phosphate [cytosol]
   Genes: bin_151_peg_2129 or (bin_151_peg_1842 and bin_151_peg_2616) or (bin_151_peg_2129 and bin_151_peg_2616)
   MetaNetX MNXR95050

19. UDP-N-acetylmuramate:L-alanyl-gamma-D-glutamyl-meso-diaminopimelate-D-alanine ligase (UM4PL)
   L-alanine-D-glutamate-meso-2,6-diaminoheptanedioate-D-alanine + ATP + UDP-N-acetylmuramate => ADP + H+ + Phosphate + UDP-N-acetylmuramoyl-L-alanyl-D-gamma-glutamyl-meso-2,6-diaminopimelate-D-alanine  (cytosol)
   MetaNetX MNXR143441

20. UDP-N-acetylmuramoyl-L-alanyl-D-gamma-glutamyl-meso-2,6-diaminopimelate-D-alanine L,D-carboxypeptidase (UM4PCP)
   H2O + UDP-N-acetylmuramoyl-L-alanyl-D-gamma-glutamyl-meso-2,6-diaminopimelate-D-alanine => D-Alanine + UDP-N-acetylmuramoyl-L-alanyl-D-gamma-glutamyl-meso-2,6-diaminopimelate  (cytosol)
   MetaNetX MNXR105116

21. GlcNAc-anhMurNAc tetrapeptide transport in via proton symport (periplasm) (AGM4Pt2pp)
   N-Acetyl-D-glucosamine(anhydrous)N-Acetylmuramyl-tetrapeptide [periplasm] + H+ [periplasm] => N-Acetyl-D-glucosamine(anhydrous)N-Acetylmuramyl-tetrapeptide [cytosol] + H+ [cytosol]
   MetaNetX MNXR95549

22. N-Acetyl-D-glucosamine(anhydrous)N-Acetylmuramyl-tetrapeptide amidase (AGM4PA)
   N-Acetyl-D-glucosamine(anhydrous)N-Acetylmuramyl-tetrapeptide + H2O => L-alanine-D-glutamate-meso-2,6-diaminoheptanedioate-D-alanine + N-Acetyl-D-glucosamine(anhydrous)N-Acetylmuramic acid  (cytosol)
   Genes: bin_151_peg_207
   MetaNetX MNXR95546

23. N-Acetyl-D-glucosamine(anhydrous)N-Acetylmuramyl-tetrapeptide beta -1,4-N-acetylglucosaminidase (AGM4PH)
   N-Acetyl-D-glucosamine(anhydrous)N-Acetylmuramyl-tetrapeptide + H2O => N-Acetyl-D-glucosamine + 1,6-anhydrous-N-Acetylmuramyl-tetrapeptide  (cytosol)
   Genes: bin_151_peg_1819
   MetaNetX MNXR95548

24. Anhydrous-N-Acetylmuramyl-tetrapeptide amidase (AM4PA)
   1,6-anhydrous-N-Acetylmuramyl-tetrapeptide + H2O => L-alanine-D-glutamate-meso-2,6-diaminoheptanedioate-D-alanine + 1,6-anhydrous-N-Acetylmuramate  (cytosol)
   Genes: bin_151_peg_207
   MetaNetX MNXR95793